EMBL GEMs Algibacter alginicilyticus HZ22: Threonine and Lysine Metabolism
Organism: Algibacter alginicilyticus HZ22
12 reactions and 13 genes.
The model file names no subsystems; reactions are grouped by the subsystem or pathway that their identifiers have in BiGG, VMH, KEGG or MetaCyc, so a group may be only a fragment of its pathway.

1. Aspartate kinase (ASPK), EC 2.7.2.4
   L-Aspartate + ATP <=> 4-Phospho-L-aspartate + ADP  (cytosol)
   Genes: WP_054724841.1 or WP_054728333.1

2. Aspartate-semialdehyde dehydrogenase (ASAD), EC 1.2.1.11
   L-Aspartate 4-semialdehyde + NADP+ + Phosphate <=> 4-Phospho-L-aspartate + H+ + NADPH  (cytosol)
   Genes: WP_054728144.1

3. L-allo-threonine dehydrogenase (ATHRDHr), EC 1.1.1.381
   L-Allo-threonine + NADP+ <=> L-2-Amino-3-oxobutanoate + H+ + NADPH  (cytosol)
   Genes: WP_054723961.1

4. Homoserine dehydrogenase (NADPH) (HSDy), EC 1.1.1.3
   L-Homoserine + NADP+ <=> L-Aspartate 4-semialdehyde + H+ + NADPH  (cytosol)
   Genes: WP_054724841.1

5. Dihydrodipicolinate synthase (DHDPS)
   L-Aspartate 4-semialdehyde + Pyruvate => 2,3-Dihydrodipicolinate + H+ + 2 H2O  (cytosol)
   Genes: WP_054730900.1

6. Homoserine kinase (HSK), EC 2.7.1.39
   ATP + L-Homoserine => ADP + H+ + O-Phospho-L-homoserine  (cytosol)
   Genes: WP_054724843.1

7. Threonine synthase (THRS), EC 4.2.3.1
   H2O + O-Phospho-L-homoserine => Phosphate + L-Threonine  (cytosol)
   Genes: WP_054724845.1

8. Succinyl-diaminopimelate desuccinylase (SDPDS), EC 3.5.1.18
   H2O + N-Succinyl-LL-2,6-diaminoheptanedioate => LL-2,6-Diaminoheptanedioate + Succinate  (cytosol)
   Genes: WP_054726751.1

9. Diaminopimelate epimerase (DAPE), EC 5.1.1.7
   LL-2,6-Diaminoheptanedioate <=> Meso-2,6-Diaminoheptanedioate  (cytosol)
   Genes: WP_054730850.1

10. Diaminopimelate decarboxylase (DAPDC), EC 4.1.1.20
   Meso-2,6-Diaminoheptanedioate + H+ => CO2 + L-Lysine  (cytosol)
   Genes: WP_054725085.1

11. Succinyldiaminopimelate transaminase (SDPTA), EC 2.6.1.17
   2-Oxoglutarate + N-Succinyl-LL-2,6-diaminoheptanedioate <=> L-Glutamate + N-Succinyl-2-L-amino-6-oxoheptanedioate  (cytosol)
   Genes: WP_054726659.1

12. Tetrahydrodipicolinate succinylase (THDPS), EC 2.3.1.117
   H2O + Succinyl-CoA + 2,3,4,5-Tetrahydrodipicolinate => CoA + N-Succinyl-2-L-amino-6-oxoheptanedioate  (cytosol)
   Genes: WP_054725052.1 or WP_054725673.1

Genes: WP_054728144.1, WP_054724841.1, WP_054728333.1, WP_054723961.1, WP_054725085.1, WP_054730850.1, WP_054730900.1, WP_054724843.1, WP_054726751.1, WP_054726659.1, WP_054725052.1, WP_054725673.1, WP_054724845.1